One subsystem of Lactobacillus kunkeei strain LAni (Tjmoutinho/Lactobacillus), a genome-scale metabolic model of Apilactobacillus kunkeei: 36 reactions and 33 genes.
The model file names no subsystems; reactions are grouped by the subsystem or pathway that their identifiers have in BiGG, VMH, KEGG or MetaCyc, so a group may be only a fragment of its pathway.

reaction | equation | compartment | EC | gene rule | PMID
ATP:CMP phosphotransferase | ATP + CMP + H+ ⇌ ADP + CDP | cytosol | 2.7.4.14, 2.7.4.25 | 148814_._11_._peg_._721 | -
2'-Deoxycytidine diphosphate:oxidized-thioredoxin 2'-oxidoreductase | CDP + trdrd → H2O + dCDP + trdox | cytosol | 1.17.4.1 | 148814_._11_._peg_._332 and 148814_._11_._peg_._333 and 148814_._11_._peg_._75 | -
ATP:dCMP phosphotransferase | ATP + H+ + dCMP ⇌ ADP + dCDP | cytosol | 2.7.4.14, 2.7.4.25 | 148814_._11_._peg_._721 | -
NADPH:oxidized-thioredoxin oxidoreductase | NADPH + H+ + trdox ⇌ NADP + trdrd | cytosol | 1.6.4.5, 1.8.1.9 | 148814_._11_._peg_._174 or 148814_._11_._peg_._367 | -
2'-Deoxyuridine 5'-triphosphate:oxydized-thioredoxin 2'-oxidoreductase | CTP + trdrd → H2O + dCTP + trdox | cytosol | 1.17.4.2 | 148814_._11_._peg_._29 | -
2'-Deoxyuridine 5'-triphosphate:oxydized-thioredoxin 2'-oxidoreductase | UTP + trdrd → H2O + dUTP + trdox | cytosol | 1.17.4.2 | 148814_._11_._peg_._29 | -
dUTP nucleotidohydrolase | H2O + dUTP → PPi + 2 H+ + dUMP | cytosol | 3.6.1.19, 3.6.1.23 | 148814_._11_._peg_._316 | -
ATP:deoxyuridine 5'-phosphotransferase | ATP + Deoxyuridine ⇌ ADP + H+ + dUMP | cytosol | 2.7.1.21 | 148814_._11_._peg_._439 | -
ATP:dUMP phosphotransferase | ATP + H+ + dUMP ⇌ ADP + dUDP | cytosol | 2.7.4.4, 2.7.4.9 | 148814_._11_._peg_._667 | -
5,10-Methylenetetrahydrofolate:dUMP C-methyltransferase | 5-10-Methylenetetrahydrofolate + dUMP → dTMP + Dihydrofolate | cytosol | 2.1.1.45 | 148814_._11_._peg_._713 | -
ATP:thymidine 5'-phosphotransferase | ATP + Thymidine ⇌ ADP + H+ + dTMP | cytosol | 2.7.1.21 | 148814_._11_._peg_._439 | -
ATP:dTMP phosphotransferase | ATP + H+ + dTMP ⇌ ADP + dTDP | cytosol | 2.7.4.12, 2.7.4.13, 2.7.4.9 | 148814_._11_._peg_._341 | -
2'-Deoxyuridine 5'-diphosphate:oxidized-thioredoxin 2'-oxidoreductase | UDP + trdrd → H2O + dUDP + trdox | cytosol | 1.17.4.1 | 148814_._11_._peg_._332 and 148814_._11_._peg_._333 and 148814_._11_._peg_._75 | -
dCMP aminohydrolase | H2O + H+ + dCMP → NH3 + dUMP | cytosol | 3.5.4.12 | 148814_._11_._peg_._824 | -
(S)-Dihydroorotate amidohydrolase | H2O + S-Dihydroorotate ⇌ H+ + N-Carbamoyl-L-aspartate | cytosol | 3.5.2.3 | 148814_._11_._peg_._189 | -
ITP:cytidine 5'-phosphotransferase | ITP + Cytidine ⇌ CMP + H+ + IDP | cytosol | 2.7.1.48 | 148814_._11_._peg_._721 | -
ITP:uridine 5'-phosphotransferase | ITP + Uridine ⇌ H+ + IDP + UMP | cytosol | 2.7.1.48 | 148814_._11_._peg_._694 | -
GTP:uridine 5'-phosphotransferase | GTP + Uridine ⇌ GDP + H+ + UMP | cytosol | 2.7.1.48 | 148814_._11_._peg_._694 | -
ATP:UMP phosphotransferase | ATP + H+ + UMP ⇌ ADP + UDP | cytosol | 2.7.4.14, 2.7.4.22, 2.7.4.4 | 148814_._11_._peg_._938 or 148814_._11_._peg_._667 | -
ATP:uridine 5'-phosphotransferase | ATP + Uridine ⇌ ADP + H+ + UMP | cytosol | 2.7.1.48 | 148814_._11_._peg_._694 | -
GTP:cytidine 5'-phosphotransferase | GTP + Cytidine ⇌ GDP + CMP + H+ | cytosol | 2.7.1.-, 2.7.1.48 | 148814_._11_._peg_._694 | -
2',3'-Cyclic CMP 3'-nucleotidohydrolase | H2O + 2',3'-Cyclic CMP → H+ + 3'-CMP | cytosol | 3.1.4.16 | 148814_._11_._peg_._169 | -
2',3'-Cyclic UMP 3'-nucleotidohydrolase | H2O + 2',3'-Cyclic UMP → H+ + 3'-UMP | cytosol | 3.1.4.16 | 148814_._11_._peg_._169 | -
uracil hydro-lyase (adding D-ribose 5-phosphate;pseudouridine-5'-phosphate-forming) | Uracil + ribose-5-phosphate → H2O + Pseudouridine 5'-phosphate | cytosol | 3.2.-.-, 4.2.1.70 | 148814_._11_._peg_._615 and 148814_._11_._peg_._726 | -
UMP:diphosphate phospho-alpha-D-ribosyltransferase | Uracil + PRPP → PPi + H+ + UMP | cytosol | 2.4.2.9 | 148814_._11_._peg_._444 and 148814_._11_._peg_._614 | -
UTP:L-glutamine amido-ligase (ADP-forming) | H2O + ATP + L-Glutamine + UTP → ADP + Phosphate + L-Glutamate + CTP + 2 H+ | cytosol | 6.3.4.2 | 148814_._11_._peg_._278 or 148814_._11_._peg_._1328 | -
UTP:ammonia ligase(ADP-forming) | ATP + NH3 + UTP ⇌ ADP + Phosphate + CTP + 2 H+ | cytosol | 6.3.4.2 | 148814_._11_._peg_._278 or 148814_._11_._peg_._1328 | -
hydrogen-carbonate:L-glutamine amido-ligase (ADP-forming, carbamate-phosphorylating) | H2O + 2 ATP + L-Glutamine + H2CO3 → 2 ADP + Phosphate + L-Glutamate + 2 H+ + Carbamoylphosphate | cytosol | 6.3.5.5 | (148814_._11_._peg_._190 or 148814_._11_._peg_._613) and (148814_._11_._peg_._191 or 148814_._11_._peg_._612) | -
Carbamoyl-phosphate:L-aspartate carbamoyltransferase | L-Aspartate + Carbamoylphosphate → Phosphate + H+ + N-Carbamoyl-L-aspartate | cytosol | 2.1.3.2 | 148814_._11_._peg_._188 | -
ATP:cytidine 5'-phosphotransferase | ATP + Cytidine ⇌ ADP + CMP + H+ | cytosol | 2.7.1.-, 2.7.1.213, 2.7.1.48 | 148814_._11_._peg_._694 | -
UTP:cytidine 5'-phosphotransferase | UTP + Cytidine ⇌ UDP + CMP + H+ | cytosol | 2.7.1.48 | 148814_._11_._peg_._694 | -
Deoxycytidine aminohydrolase | H2O + H+ + Deoxycytidine → NH3 + Deoxyuridine | cytosol | 3.5.4.14, 3.5.4.5 | 148814_._11_._peg_._673 | -
(S)-dihydroorotate:fumarate oxidoreductase | O2 + S-Dihydroorotate → H2O2 + Orotate | cytosol | 1.3.3.1, 1.3.98.1 | 148814_._11_._peg_._192 | -
Orotidine-5'-phosphate:diphosphate phospho-alpha-D-ribosyl-transferase | PRPP + Orotate → PPi + H+ + Orotidylic acid | cytosol | 2.4.2.10 | 148814_._11_._peg_._1313 or 148814_._11_._peg_._1213 | -
orotidine-5'-phosphate carboxy-lyase (UMP-forming) | H+ + Orotidylic acid → CO2 + UMP | cytosol | 4.1.1.23 | 148814_._11_._peg_._1312 | -
Cytidine aminohydrolase | H2O + H+ + Cytidine → NH3 + Uridine | cytosol | 3.5.4.5 | 148814_._11_._peg_._673 | -

Subsystem: Pyrimidine metabolism